One subsystem of Pantoea.dispersa_22_model (LanCong07/maize), a genome-scale metabolic model of Pantoea dispersa: 3 reactions.
The model file names no subsystems; reactions are grouped by the subsystem or pathway that their identifiers have in BiGG, VMH, KEGG or MetaCyc, so a group may be only a fragment of its pathway.

1. Betaine-aldehyde dehydrogenase, EC 1.2.1.8
   Betaine aldehyde + H2O + NADP+ → Glycine betaine + 2 H+ + NADPH  (cytosol)

2. Glycine betaine demethylase
   Glycine betaine + H2O + O2 → N,N-Dimethylglycine + Formaldehyde + Hydrogen peroxide  (cytosol)

3. Dimethylglycine dehydrogenase
   N,N-Dimethylglycine + H2O + NAD+ ⇌ Formaldehyde + H+ + NADH + Sarcosine  (cytosol)

Subsystem: Alternate Carbon and Nitrogen source, Amines and Polyamines Metabolism